Carotenoid biosynthesis in Neisseria meningitidis serogroup B (strain M01-240355)
Subsystem of Path2Models BMID000000142494, a genome-scale metabolic model of Neisseria meningitidis serogroup B (strain M01-240355). It holds 3 reactions and 1 gene.
The model assigns no subsystems; reactions are grouped by the KEGG pathway of their KEGG reaction, so a group may be only a fragment of its pathway. Arrows are two-way because the pipeline did not curate directions.

1. Geranylgeranyl-diphosphate:geranylgeranyl-diphosphate geranylgeranyltransferase (MNXR57020_i), EC 2.5.1.32, 2.5.1.99
   2 Geranylgeranyl diphosphate <-> diphosphate(3-) + (1R,2R,3R)-prephytoene diphosphate  (intracellular)
   Genes: NMBM01240355_1097

2. prephytoene diphosphate:geranylgeranyl-diphosphate geranylgeranyltransferase (MNXR15602_i), EC 2.5.1.32
   diphosphate(3-) + 15-cis-phytoene <-> (1R,2R,3R)-prephytoene diphosphate  (intracellular)
   Genes: NMBM01240355_1097

3. prephytoene diphosphate:geranylgeranyl-diphosphate geranylgeranyltransferase (MNXR8603_i), EC 2.5.1.32, 2.5.1.99
   diphosphate(3-) + all-trans-phytoene <-> (1R,2R,3R)-prephytoene diphosphate  (intracellular)
   Genes: NMBM01240355_1097